One subsystem of SRR9205890.asm1 (Gibbons-Lab/2021_microbiome_course_data), a genome-scale metabolic model of an organism or community that the file does not name: 8 reactions and 2 genes.
The model file names no subsystems; reactions are grouped by the subsystem or pathway that their identifiers have in BiGG, VMH, KEGG or MetaCyc, so a group may be only a fragment of its pathway.

1. NADH hydratase
   H2O + NADH => (R)-NADHX  (cytosol)
   Genes: k141_9_137 (can also be spontaneous)

2. NADHX epimerase
   Adenosine 5'-(3-{5-[(2S)-5-carbamoyl-2-hydroxy-3,4-dihydropyridin-1-yl]-5-deoxy-?-D-ribofuranosyl} dihydrogen diphosphate) <=> (R)-NADHX  (cytosol)
   Genes: k141_9_24

3. NADH hydratase
   H2O + NADH => Adenosine 5'-(3-{5-[(2S)-5-carbamoyl-2-hydroxy-3,4-dihydropyridin-1-yl]-5-deoxy-?-D-ribofuranosyl} dihydrogen diphosphate)  (cytosol)
   Genes: k141_9_137 (can also be spontaneous)

4. NADHX dehydratase
   ADP + Adenosine 5'-(3-{5-[(2S)-5-carbamoyl-2-hydroxy-3,4-dihydropyridin-1-yl]-5-deoxy-?-D-ribofuranosyl} dihydrogen diphosphate) => AMP + H+ + NADH + Phosphate  (cytosol)
   Genes: k141_9_24

5. NADPH hydratase
   H2O + NADPH => (R)-NADPHX  (cytosol)
   Genes: k141_9_137 (can also be spontaneous)

6. NADPHX epimerase
   (R)-NADPHX <=> (S)-NADPHX  (cytosol)
   Genes: k141_9_24

7. NADPHX dehydratase
   ADP + (S)-NADPHX => AMP + H+ + NADPH + Phosphate  (cytosol)
   Genes: k141_9_24

8. NADPH hydratase
   H2O + NADPH => (S)-NADPHX  (cytosol)
   Genes: k141_9_137 (can also be spontaneous)

Genes: k141_9_137, k141_9_24

Subsystem: Metabolite Repair